# Cardiolipin Biosynthesis CL(11:0/13:0/18:0/i-22:0) (SMP0608038)

Organism: Rattus norvegicus
Category: Metabolite Pathway / Metabolic
Propagated by homology from SMP0183606

## Summary
Cardiolipin (CL) is an important component of the inner mitochondrial membrane where it constitutes about 20% of the total lipid composition. It is essential for the optimal function of numerous enzymes that are involved in mitochondrial energy metabolism (Wikipedia). Cardiolipin biosynthesis occurs mainly in the mitochondria, but there also exists an alternative synthesis route for CDP-diacylglycerol that takes place in the endoplasmic reticulum. This second route may supplement this pathway. All membrane-localized enzymes are coloured dark green in the image. First, dihydroxyacetone phosphate (or glycerone phosphate) from glycolysis is used by the cytosolic enzyme glycerol-3-phosphate dehydrogenase [NAD(+)] to synthesize sn-glycerol 3-phosphate. Second, the mitochondrial outer membrane enzyme glycerol-3-phosphate acyltransferase esterifies an acyl-group to the sn-1 position of sn-glycerol 3-phosphate to form 1-acyl-sn-glycerol 3-phosphate (lysophosphatidic acid or LPA). Third, the enzyme 1-acyl-sn-glycerol-3-phosphate acyltransferase converts LPA into phosphatidic acid (PA or 1,2-diacyl-sn-glycerol 3-phosphate) by esterifying an acyl-group to the sn-2 position of the glycerol backbone. PA is then transferred to the inner mitochondrial membrane to continue cardiolipin synthesis. Fourth, magnesium-dependent phosphatidate cytidylyltransferase catalyzes the conversion of PA into CDP-diacylglycerol. Fifth, CDP-diacylglycerol--glycerol-3-phosphate 3-phosphatidyltransferase synthesizes phosphatidylglycerophosphate (PGP). Sixth, phosphatidylglycerophosphatase and protein-tyrosine phosphatase dephosphorylates PGP to form phosphatidylglycerol (PG). Last, cardiolipin synthase catalyzes the synthesis of cardiolipin by transferring a phosphatidyl group from a second CDP-diacylglycerol to PG. It requires a divalent metal cation cofactor.

## References
PMID 15057822, PMID 22673903, PMID 15489334, PMID 15632090